# Cardiolipin Biosynthesis CL(20:5(5Z,8Z,11Z,14Z,17Z)/20:5(5Z,8Z,11Z,14Z,17Z)/20:2(11Z,14Z)/22:6(4Z,7Z,10Z,13Z,16Z,19Z)) (SMP0252175)

Organism: Homo sapiens
Category: Metabolite Pathway / Metabolic

## Reactions among these elements
1. Dihydroxyacetone phosphate + NADH => Glycerol 3-phosphate + NAD; catalyst: Glycerol-3-phosphate dehydrogenase [NAD(+)], cytoplasmic (GPD1)
2. CDP-DG(20:5(5Z,8Z,11Z,14Z,17Z)/20:5(5Z,8Z,11Z,14Z,17Z)) + Glycerol 3-phosphate => PGP(20:5(5Z,8Z,11Z,14Z,17Z)/20:5(5Z,8Z,11Z,14Z,17Z)) + Cytidine monophosphate; catalyst: CDP-diacylglycerol--glycerol-3-phosphate 3-phosphatidyltransferase, mitochondrial
3. Eicosapentaenoyl-CoA + Glycerol 3-phosphate => Coenzyme A + LysoPA(20:5(5Z,8Z,11Z,14Z,17Z)/0:0); catalyst: Glycerol-3-phosphate acyltransferase (GPAM)
4. LysoPA(20:5(5Z,8Z,11Z,14Z,17Z)/0:0) + Eicosapentaenoyl-CoA => Coenzyme A + PA(20:5(5Z,8Z,11Z,14Z,17Z)/20:5(5Z,8Z,11Z,14Z,17Z)); catalyst: 1-Acyl-sn-glycerol-3-phosphate acyltransferase epsilon

## Proteins
Glycerol-3-phosphate dehydrogenase [NAD(+)], cytoplasmic (GPD1, P21695); 1-Acyl-sn-glycerol-3-phosphate acyltransferase epsilon (AGPAT5, Q9NUQ2); Phosphatidate cytidylyltransferase 2 (CDS2, O95674); CDP-diacylglycerol--glycerol-3-phosphate 3-phosphatidyltransferase, mitochondrial (PGS1, Q32NB8); Phosphatidylglycerophosphatase and protein-tyrosine phosphatase 1 (PTPMT1, Q8WUK0); Cardiolipin synthase (CRLS1, Q9UJA2); Glycerol-3-phosphate acyltransferase

## Genes in the diagram
GPAM

## Metabolites
CDP-DG(20:5(5Z,8Z,11Z,14Z,17Z)/20:5(5Z,8Z,11Z,14Z,17Z)); Coenzyme A; Cytidine monophosphate; Cytidine triphosphate; Dihydroxyacetone phosphate; Eicosapentaenoyl-CoA; Glycerol 3-phosphate; Hydrogen Ion; LysoPA(20:5(5Z,8Z,11Z,14Z,17Z)/0:0); NAD; NADH; PA(20:5(5Z,8Z,11Z,14Z,17Z)/20:5(5Z,8Z,11Z,14Z,17Z)); PG(16:0/16:0); PGP(20:5(5Z,8Z,11Z,14Z,17Z)/20:5(5Z,8Z,11Z,14Z,17Z)); Phosphate; Pyrophosphate; Water

## Description
Cardiolipin (CL) is an important component of the inner mitochondrial membrane where it constitutes about 20% of the total lipid composition. It is essential for the optimal function of numerous enzymes that are involved in mitochondrial energy metabolism (Wikipedia). Cardiolipin biosynthesis occurs mainly in the mitochondria, but there also exists an alternative synthesis route for CDP-diacylglycerol that takes place in the endoplasmic reticulum. This second route may supplement this pathway. All membrane-localized enzymes are coloured dark green in the image. First, dihydroxyacetone phosphate (or glycerone phosphate) from glycolysis is used by the cytosolic enzyme glycerol-3-phosphate dehydrogenase [NAD(+)] to synthesize sn-glycerol 3-phosphate. Second, the mitochondrial outer membrane enzyme glycerol-3-phosphate acyltransferase esterifies an acyl-group to the sn-1 position of sn-glycerol 3-phosphate to form 1-acyl-sn-glycerol 3-phosphate (lysophosphatidic acid or LPA). Third, the enzyme 1-acyl-sn-glycerol-3-phosphate acyltransferase converts LPA into phosphatidic acid (PA or 1,2-diacyl-sn-glycerol 3-phosphate) by esterifying an acyl-group to the sn-2 position of the glycerol backbone. PA is then transferred to the inner mitochondrial membrane to continue cardiolipin synthesis. Fourth, magnesium-dependent phosphatidate cytidylyltransferase catalyzes the conversion of PA into CDP-diacylglycerol. Fifth, CDP-diacylglycerol--glycerol-3-phosphate 3-phosphatidyltransferase synthesizes phosphatidylglycerophosphate (PGP). Sixth, phosphatidylglycerophosphatase and protein-tyrosine phosphatase dephosphorylates PGP to form phosphatidylglycerol (PG). Last, cardiolipin synthase catalyzes the synthesis of cardiolipin by transferring a phosphatidyl group from a second CDP-diacylglycerol to PG. It requires a divalent metal cation cofactor.

## References
PMID 16678169, PMID 21173190, PMID 22409430, PMID 16460752, PMID 24549054, PMID 7772607, PMID 14702039, PMID 17974005